One subsystem of AGORA2 Escherichia coli STEC S1191, a genome-scale metabolic model of Escherichia coli STEC S1191, version 2.01: 190 reactions and 29 genes (part 2 of 2).

99. anteisoheptadecanoyl-Phosphatidylglycerophosphate phosphohydrolase, EC 3.1.3.27
   H2O + Phosphatidylglycerophosphate (14-methyl-hexadecanoyl, anteiso-C17) → Phosphatidylglycerol (14-methyl-hexadecanoyl, anteiso-C17) + phosphate  (cytosol)
   Genes: BC61_RS19960 or BC61_RS13950

100. anteisoheptadecanoyl-CDPdiacylglycerol-serine O-phosphatidyltransferase, EC 2.7.8.8
   CDP-1,2-dianteisoheptadecanoylglycerol (14-methyl-hexadecanoyl, anteiso-C17) + L-serine → CMP + H+ + Phosphatidylserine (14-methyl-hexadecanoyl, anteiso-C17)  (cytosol)
   Genes: BC61_RS07840

101. anteisoheptadecanoyl-phosphatidylserine decarboxylase, EC 4.1.1.65
   H+ + Phosphatidylserine (14-methyl-hexadecanoyl, anteiso-C17) → CO2 + Phosphatidylethanolamine (14-methyl-hexadecanoyl, anteiso-C17)  (cytosol)
   Genes: BC61_RS23305

102. isotetradecanoyl-glycerol-3-phosphate O-acyltransferase, EC 2.3.1.15
   Glycerol 3-phosphate + H+ + fa1coa,Iso-C14:0 CoA Isotetradecanoyl-CoA → 1-isotetradecanoyl-sn-glycerol 3-phosphate (12-methyl-tridecanoyl, iso-C14) + CoA  (cytosol)
   Genes: BC61_RS01105 or (BC61_RS15480 and BC61_RS05275)

103. isotetradecanoyl-1-acylglycerol-3-phosphate O-acyltransferase, EC 2.3.1.51
   1-isotetradecanoyl-sn-glycerol 3-phosphate (12-methyl-tridecanoyl, iso-C14) + fa1coa,Iso-C14:0 CoA Isotetradecanoyl-CoA → CoA + H+ + 1,2-diisotetradecanoyl-sn-glycerol 3-phosphate (12-methyl-tridecanoyl, iso-C14)  (cytosol)
   Genes: BC61_RS05460

104. isotetradecanoyl-phosphatidate cytidylyltransferase, EC 2.7.7.41
   CTP + H+ + 1,2-diisotetradecanoyl-sn-glycerol 3-phosphate (12-methyl-tridecanoyl, iso-C14) → CDP-1,2-diisotetradecanoylglycerol (12-methyl-tridecanoyl, iso-C14) + Diphosphate  (cytosol)
   Genes: BC61_RS21100 or BC61_RS13665

105. isotetradecanoyl-CDPdiacylglycerolsn-glycerol-3-phosphate 3-phosphatidyltransferase, EC 2.7.8.5
   CDP-1,2-diisotetradecanoylglycerol (12-methyl-tridecanoyl, iso-C14) + Glycerol 3-phosphate → CMP + H+ + Phosphatidylglycerophosphate (12-methyltridecanoyl, iso-C14)  (cytosol)
   Genes: BC61_RS11265 or BC61_RS13670

106. isotetradecanoyl-Phosphatidylglycerophosphate phosphohydrolase, EC 3.1.3.27
   H2O + Phosphatidylglycerophosphate (12-methyltridecanoyl, iso-C14) → Phosphatidylglycerol (12-methyltridecanoyl, iso-C14) + phosphate  (cytosol)
   Genes: BC61_RS19960 or BC61_RS13950

107. isotetradecanoyl-CDPdiacylglycerol-serine O-phosphatidyltransferase, EC 2.7.8.8
   CDP-1,2-diisotetradecanoylglycerol (12-methyl-tridecanoyl, iso-C14) + L-serine → CMP + H+ + Phosphatidylserine (12-methyl-tridecanoyl, iso-C14)  (cytosol)
   Genes: BC61_RS07840

108. isotetradecanoyl-phosphatidylserine decarboxylase, EC 4.1.1.65
   H+ + Phosphatidylserine (12-methyl-tridecanoyl, iso-C14) → CO2 + Phosphatidylethanolamine (12-methyl-tridecanoyl, iso-C14)  (cytosol)
   Genes: BC61_RS23305

109. isopentadecanoyl-glycerol-3-phosphate O-acyltransferase, EC 2.3.1.15
   Glycerol 3-phosphate + H+ + fa3coa,Iso-C15:0 CoA Isopentadecanoyl-CoA → 1-isopentadecanoyl-sn-glycerol 3-phosphate (13-methyl-tetradecanoyl, iso-C15) + CoA  (cytosol)
   Genes: BC61_RS01105 or (BC61_RS05275 and BC61_RS15480)

110. isopentadecanoyl-1-acylglycerol-3-phosphate O-acyltransferase, EC 2.3.1.51
   1-isopentadecanoyl-sn-glycerol 3-phosphate (13-methyl-tetradecanoyl, iso-C15) + fa3coa,Iso-C15:0 CoA Isopentadecanoyl-CoA → CoA + H+ + 1,2-diisopentadecanoyl-sn-glycerol 3-phosphate (13-methyl-tetradecanoyl, iso-C15)  (cytosol)
   Genes: BC61_RS05460

111. isopentadecanoyl-phosphatidate cytidylyltransferase, EC 2.7.7.41
   CTP + H+ + 1,2-diisopentadecanoyl-sn-glycerol 3-phosphate (13-methyl-tetradecanoyl, iso-C15) → CDP-1,2-diisopentadecanoylglycerol (13-methyl-tetradecanoyl, iso-C15) + Diphosphate  (cytosol)
   Genes: BC61_RS21100 or BC61_RS13665

112. isopentadecanoyl-CDPdiacylglycerolsn-glycerol-3-phosphate 3-phosphatidyltransferase, EC 2.7.8.5
   CDP-1,2-diisopentadecanoylglycerol (13-methyl-tetradecanoyl, iso-C15) + Glycerol 3-phosphate → CMP + H+ + Phosphatidylglycerophosphate (13-methyltetradecanoyl, iso-C15)  (cytosol)
   Genes: BC61_RS13670 or BC61_RS11265

113. isopentadecanoyl-Phosphatidylglycerophosphate phosphohydrolase, EC 3.1.3.27
   H2O + Phosphatidylglycerophosphate (13-methyltetradecanoyl, iso-C15) → Phosphatidylglycerol (13-methyltetradecanoyl, iso-C15) + phosphate  (cytosol)
   Genes: BC61_RS19960 or BC61_RS13950

114. isopentadecanoyl-CDPdiacylglycerol-serine O-phosphatidyltransferase, EC 2.7.8.8
   CDP-1,2-diisopentadecanoylglycerol (13-methyl-tetradecanoyl, iso-C15) + L-serine → CMP + H+ + Phosphatidylserine (13-methyl-tetradecanoyl, iso-C15)  (cytosol)
   Genes: BC61_RS07840

115. isopentadecanoyl-phosphatidylserine decarboxylase, EC 4.1.1.65
   H+ + Phosphatidylserine (13-methyl-tetradecanoyl, iso-C15) → CO2 + Phosphatidylethanolamine (13-methyl-tetradecanoyl, iso-C15)  (cytosol)
   Genes: BC61_RS23305

116. isohexadecanoyl-glycerol-3-phosphate O-acyltransferase, EC 2.3.1.15
   Glycerol 3-phosphate + H+ + fa6coa,Iso-C16:0 CoA Isohexadecanoyl-CoA → 1-isohexadecanoyl-sn-glycerol 3-phosphate (14-methyl-pentadecanoyl, iso-C16) + CoA  (cytosol)
   Genes: BC61_RS01105 or (BC61_RS15480 and BC61_RS05275)

117. isohexadecanoyl-1-acylglycerol-3-phosphate O-acyltransferase, EC 2.3.1.51
   1-isohexadecanoyl-sn-glycerol 3-phosphate (14-methyl-pentadecanoyl, iso-C16) + fa6coa,Iso-C16:0 CoA Isohexadecanoyl-CoA → CoA + H+ + 1,2-diisohexadecanoyl-sn-glycerol 3-phosphate (14-methyl-pentadecanoyl, iso-C16)  (cytosol)
   Genes: BC61_RS05460

118. isohexadecanoyl-phosphatidate cytidylyltransferase, EC 2.7.7.41
   CTP + H+ + 1,2-diisohexadecanoyl-sn-glycerol 3-phosphate (14-methyl-pentadecanoyl, iso-C16) → CDP-1,2-diisohexadecanoylglycerol (14-methyl-pentadecanoyl, iso-C16) + Diphosphate  (cytosol)
   Genes: BC61_RS13665 or BC61_RS21100

119. isohexadecanoyl-CDPdiacylglycerolsn-glycerol-3-phosphate 3-phosphatidyltransferase, EC 2.7.8.5
   CDP-1,2-diisohexadecanoylglycerol (14-methyl-pentadecanoyl, iso-C16) + Glycerol 3-phosphate → CMP + H+ + Phosphatidylglycerophosphate (14-methylpentadecanoyl, iso-C16)  (cytosol)
   Genes: BC61_RS13670 or BC61_RS11265

120. isohexadecanoyl-Phosphatidylglycerophosphate phosphohydrolase, EC 3.1.3.27
   H2O + Phosphatidylglycerophosphate (14-methylpentadecanoyl, iso-C16) → Phosphatidylglycerol (14-methylpentadecanoyl, iso-C16) + phosphate  (cytosol)
   Genes: BC61_RS19960 or BC61_RS13950

121. isohexadecanoyl-CDPdiacylglycerol-serine O-phosphatidyltransferase, EC 2.7.8.8
   CDP-1,2-diisohexadecanoylglycerol (14-methyl-pentadecanoyl, iso-C16) + L-serine → CMP + H+ + Phosphatidylserine (14-methyl-pentadecanoyl, iso-C16)  (cytosol)
   Genes: BC61_RS07840

122. isohexadecanoyl-phosphatidylserine decarboxylase, EC 4.1.1.65
   H+ + Phosphatidylserine (14-methyl-pentadecanoyl, iso-C16) → CO2 + Phosphatidylethanolamine (14-methyl-pentadecanoyl, iso-C16)  (cytosol)
   Genes: BC61_RS23305

123. isoheptadecanoyl-glycerol-3-phosphate O-acyltransferase, EC 2.3.1.15
   Glycerol 3-phosphate + fa11coa, Iso-C17:0 CoA Isoheptadecanoyl-CoA → 1-isoheptadecanoyl-sn-glycerol 3-phosphate (15-methyl-hexadecanoyl, iso-C17) + CoA  (cytosol)
   Genes: BC61_RS01105 or (BC61_RS05275 and BC61_RS15480)

124. isoheptadecanoyl-1-acylglycerol-3-phosphate O-acyltransferase, EC 2.3.1.51
   1-isoheptadecanoyl-sn-glycerol 3-phosphate (15-methyl-hexadecanoyl, iso-C17) + fa11coa, Iso-C17:0 CoA Isoheptadecanoyl-CoA → CoA + 1,2-diisoheptadecanoyl-sn-glycerol 3-phosphate (15-methyl-hexadecanoyl, iso-C17)  (cytosol)
   Genes: BC61_RS05460

125. isoheptadecanoyl-phosphatidate cytidylyltransferase, EC 2.7.7.41
   CTP + H+ + 1,2-diisoheptadecanoyl-sn-glycerol 3-phosphate (15-methyl-hexadecanoyl, iso-C17) → CDP-1,2-diisoheptadecanoylglycerol (15-methyl-hexadecanoyl, iso-C17) + Diphosphate  (cytosol)
   Genes: BC61_RS13665 or BC61_RS21100

126. isoheptadecanoyl-CDPdiacylglycerolsn-glycerol-3-phosphate 3-phosphatidyltransferase, EC 2.7.8.5
   CDP-1,2-diisoheptadecanoylglycerol (15-methyl-hexadecanoyl, iso-C17) + Glycerol 3-phosphate → CMP + H+ + Phosphatidylglycerophosphate (15-methyl-hexadecanoyl, iso-C17)  (cytosol)
   Genes: BC61_RS11265 or BC61_RS13670

127. isoheptadecanoyl-Phosphatidylglycerophosphate phosphohydrolase, EC 3.1.3.27
   H2O + Phosphatidylglycerophosphate (15-methyl-hexadecanoyl, iso-C17) → Phosphatidylglycerol (15-methyl-hexadecanoyl, iso-C17) + phosphate  (cytosol)
   Genes: BC61_RS19960 or BC61_RS13950

128. isoheptadecanoyl-CDPdiacylglycerol-serine O-phosphatidyltransferase, EC 2.7.8.8
   CDP-1,2-diisoheptadecanoylglycerol (15-methyl-hexadecanoyl, iso-C17) + L-serine → CMP + H+ + Phosphatidylserine (15-methyl-hexadecanoyl, iso-C17)  (cytosol)
   Genes: BC61_RS07840

129. isoheptadecanoyl-phosphatidylserine decarboxylase, EC 4.1.1.65
   H+ + Phosphatidylserine (15-methyl-hexadecanoyl, iso-C17) → CO2 + Phosphatidylethanolamine (15-methyl-hexadecanoyl, iso-C17)  (cytosol)
   Genes: BC61_RS23305

130. Glycerol-3-Phosphate Dehydrogenase (NAD), EC 1.1.1.94
   Glycerol 3-phosphate + NAD+ ⇌ Dihydroxyacetone phosphate + H+ + NADH  (cytosol)
   Genes: BC61_RS03200

131. Alkaline Phosphatase, EC 3.1.3.1
   Dihydroxyacetone phosphate + H2O → glycerone + phosphate  (cytosol)
   Genes: BC61_RS20125

132. glycerol-3-phosphate dehydrogenase (NADP), EC 1.1.1.94
   Glycerol 3-phosphate + NADP+ → Dihydroxyacetone phosphate + H+ + NADPH  (cytosol)
   Genes: BC61_RS03200

133. glycerol-3-phosphate dehydrogenase (ubiquinone-8), EC 1.1.99.5
   Glycerol 3-phosphate + Ubiquinone-8 → Dihydroxyacetone phosphate + Ubiquinol-8  (cytosol)
   Genes: BC61_RS03475 or (BC61_RS09665 and BC61_RS09670)

134. glycerol-3-phosphate dehydrogenase (menaquinone-8), EC 1.1.99.5
   Glycerol 3-phosphate + Menaquinone 8 → Dihydroxyacetone phosphate + Menaquinol 8  (cytosol)
   Genes: BC61_RS03475 or (BC61_RS09670 and BC61_RS09665)

135. glycerol-3-phosphate dehydrogenase (demethylmenaquinone-8), EC 1.1.99.5
   2-Demethylmenaquinone 8 + Glycerol 3-phosphate → 2-Demethylmenaquinol 8 + Dihydroxyacetone phosphate  (cytosol)
   Genes: BC61_RS03475 or (BC61_RS09665 and BC61_RS09670)

136. glycerol 3 phosphate dehydrogenase FAD irreversible
   FAD + Glycerol 3-phosphate → Dihydroxyacetone phosphate + FADH2  (cytosol)
   Genes: BC61_RS09665 or BC61_RS03475 or BC61_RS09670

137. Phosphatidylserine syntase (n-C14:0), EC 2.7.8.8
   CDP-1,2-ditetradecanoylglycerol + L-serine → CMP + H+ + phosphatidylserine (ditetradecanoyl, n-C14:0)  (cytosol)
   Genes: BC61_RS07840

138. Phosphatidylserine decarboxylase (n-C14:0), EC 4.1.1.65
   H+ + phosphatidylserine (ditetradecanoyl, n-C14:0) → CO2 + phosphatidylethanolamine (ditetradecanoyl, n-C14:0)  (cytosol)
   Genes: BC61_RS23305

139. 6-carboxyhexanoate-CoA ligase, EC 6.2.1.14
   ATP + CoA + Pimelate → AMP + Pimeloyl-CoA + Diphosphate  (cytosol)

140. diacylglycerol kinase (n-C12:0), EC 2.7.1.107
   1,2-Diacyl-sn-glycerol (didodecanoyl, n-C12:0) + ATP → ADP + H+ + 1,2-didodecanoyl-sn-glycerol 3-phosphate  (cytosol)
   Genes: BC61_RS01100 or BC61_RS16325

141. diacylglycerol kinase (n-C14:0), EC 2.7.1.107
   1,2-Diacyl-sn-glycerol (ditetradecanoyl, n-C14:0) + ATP → ADP + H+ + 1,2-ditetradecanoyl-sn-glycerol 3-phosphate  (cytosol)
   Genes: BC61_RS01100 or BC61_RS16325

142. diacylglycerol kinase (n-C14:1), EC 2.7.1.107
   1,2-Diacyl-sn-glycerol (ditetradec-7-enoyl, n-C14:1) + ATP → ADP + H+ + 1,2-ditetradec-7-enoyl-sn-glycerol 3-phosphate  (cytosol)
   Genes: BC61_RS16325 or BC61_RS01100

143. diacylglycerol kinase (n-C16:0), EC 2.7.1.107
   1,2-Diacyl-sn-glycerol (dihexadecanoyl, n-C16:0) + ATP → ADP + H+ + 1,2-dihexadecanoyl-sn-glycerol 3-phosphate  (cytosol)
   Genes: BC61_RS16325 or BC61_RS01100

144. diacylglycerol kinase (n-C16:1), EC 2.7.1.107
   1,2-Diacyl-sn-glycerol (dihexadec-9-enoyl, n-C16:1) + ATP → ADP + H+ + 1,2-dihexadec-9-enoyl-sn-glycerol 3-phosphate  (cytosol)
   Genes: BC61_RS01100 or BC61_RS16325

145. diacylglycerol kinase (n-C18:0), EC 2.7.1.107
   1,2-Diacyl-sn-glycerol (dioctadecanoyl, n-C18:0) + ATP → ADP + H+ + 1,2-dioctadecanoyl-sn-glycerol 3-phosphate  (cytosol)
   Genes: BC61_RS16325 or BC61_RS01100

146. diacylglycerol kinase (n-C18:1), EC 2.7.1.107
   1,2-Diacyl-sn-glycerol (dioctadec-11-enoyl, n-C18:1) + ATP → ADP + H+ + 1,2-dioctadec-11-enoyl-sn-glycerol 3-phosphate  (cytosol)
   Genes: BC61_RS16325 or BC61_RS01100

147. Glycerophosphodiester Phosphodiesterase (Glycerophosphocholine), EC 3.1.4.2, 3.1.4.46
   sn-Glycero-3-phosphocholine + H2O → Choline + Glycerol 3-phosphate + H+  (cytosol)
   Genes: BC61_RS03380 or BC61_RS09680

148. anteisoheptadecanoyl-Diacylglycerol kinase, EC 2.7.1.107
   1,2-Dianteisoheptadecanoyl-sn-glycerol + ATP → ADP + H+ + 1,2-dianteisoheptadecanoyl-sn-glycerol 3-phosphate (14-methyl-hexadecanoyl, anteiso-C17)  (cytosol)
   Genes: BC61_RS16325 or BC61_RS01100

149. anteisopentadecanoyl-Diacylglycerol kinase, EC 2.7.1.107
   1,2-Dianteisopentadecanoyl-sn-glycerol + ATP → ADP + H+ + 1,2-dianteisopentadecanoyl-sn-glycerol 3-phosphate (12-methyl-tetradecanoyl, anteiso-C15)  (cytosol)
   Genes: BC61_RS01100 or BC61_RS16325

150. isoheptadecanoyl-Diacylglycerol kinase, EC 2.7.1.107
   1,2-Diisoheptadecanoyl-sn-glycerol + ATP → ADP + H+ + 1,2-diisoheptadecanoyl-sn-glycerol 3-phosphate (15-methyl-hexadecanoyl, iso-C17)  (cytosol)
   Genes: BC61_RS16325 or BC61_RS01100

151. isohexadecanoyl-Diacylglycerol kinase, EC 2.7.1.107
   1,2-Diisohexadecanoyl-sn-glycerol + ATP → ADP + H+ + 1,2-diisohexadecanoyl-sn-glycerol 3-phosphate (14-methyl-pentadecanoyl, iso-C16)  (cytosol)
   Genes: BC61_RS01100 or BC61_RS16325

152. isopentadecanoyl-Diacylglycerol kinase, EC 2.7.1.107
   1,2-Diisopentadecanoyl-sn-glycerol + ATP → ADP + H+ + 1,2-diisopentadecanoyl-sn-glycerol 3-phosphate (13-methyl-tetradecanoyl, iso-C15)  (cytosol)
   Genes: BC61_RS16325 or BC61_RS01100

153. isotetradecanoyl-Diacylglycerol kinase, EC 2.7.1.107
   1,2-Diisotetradecanoyl-sn-glycerol + ATP → ADP + H+ + 1,2-diisotetradecanoyl-sn-glycerol 3-phosphate (12-methyl-tridecanoyl, iso-C14)  (cytosol)
   Genes: BC61_RS16325 or BC61_RS01100

154. Lysophospholipase L1 (2-acylglycerophosphoethanolamine, n-C12:0), EC 3.1.1.5
   1-Acyl-sn-glycero-3-phosphoethanolamine (n-C12:0) + H2O → laurate + sn-Glycero-3-phosphoethanolamine + H+  (cytosol)
   Genes: BC61_RS02215

155. Glycerophosphodiester phosphodiesterase (Glycerophosphoethanolamine), EC 3.1.4.46
   sn-Glycero-3-phosphoethanolamine + H2O → Ethanolamine + Glycerol 3-phosphate + H+  (cytosol)
   Genes: BC61_RS03380 or BC61_RS09680

156. Lysophospholipase L1 (2-acylglycerophosphoethanolamine, n-C14:0), EC 3.1.1.5
   1-Acyl-sn-glycero-3-phosphoethanolamine (n-C14:0) + H2O → sn-Glycero-3-phosphoethanolamine + H+ + tetradecanoate (n-C14:0)  (cytosol)
   Genes: BC61_RS02215

157. Lysophospholipase L1 (2-acylglycerophosphoethanolamine, n-C14:1), EC 3.1.1.5
   1-Acyl-sn-glycero-3-phosphoethanolamine (n-C14:1) + H2O → sn-Glycero-3-phosphoethanolamine + H+ + tetradecenoate (n-C14:1)  (cytosol)
   Genes: BC61_RS02215

158. Lysophospholipase L1 (2-acylglycerophosphoethanolamine, n-C16:0), EC 3.1.1.5
   1-Acyl-sn-glycero-3-phosphoethanolamine (n-C16:0) + H2O → sn-Glycero-3-phosphoethanolamine + H+ + Hexadecanoate (n-C16:0)  (cytosol)
   Genes: BC61_RS02215

159. Lysophospholipase L1 (2-acylglycerophosphoethanolamine, n-C16:1), EC 3.1.1.5
   1-Acyl-sn-glycero-3-phosphoethanolamine (n-C16:1) + H2O → sn-Glycero-3-phosphoethanolamine + H+ + Hexadecenoate (n-C16:1)  (cytosol)
   Genes: BC61_RS02215

160. Lysophospholipase L1 (2-acylglycerophosphoethanolamine, n-C18:0), EC 3.1.1.5
   1-Acyl-sn-glycero-3-phosphoethanolamine (n-C18:0) + H2O → sn-Glycero-3-phosphoethanolamine + H+ + octadecanoate (n-C18:0)  (cytosol)
   Genes: BC61_RS02215

161. Lysophospholipase L1 (2-acylglycerophosphoethanolamine, n-C18:1), EC 3.1.1.5
   1-Acyl-sn-glycero-3-phosphoethanolamine (n-C18:1) + H2O → sn-Glycero-3-phosphoethanolamine + H+ + octadecenoate (n-C18:1)  (cytosol)
   Genes: BC61_RS02215

162. Lysophospholipase L1 (2-acylglycerophosphoglycerol, n-C12:0), EC 3.1.1.5
   1-Acyl-sn-glycero-3-phosphoglycerol (n-C12:0) + H2O → laurate + Glycerophosphoglycerol + H+  (cytosol)
   Genes: BC61_RS02215

163. Glycerophosphodiester phosphodiesterase (Glycerophosphoglycerol), EC 3.1.4.46
   Glycerophosphoglycerol + H2O → Glycerol 3-phosphate + Glycerol + H+  (cytosol)
   Genes: BC61_RS03380 or BC61_RS09680

164. Lysophospholipase L1 (2-acylglycerophosphoglycerol, n-C14:0), EC 3.1.1.5
   1-Acyl-sn-glycero-3-phosphoglycerol (n-C14:0) + H2O → Glycerophosphoglycerol + H+ + tetradecanoate (n-C14:0)  (cytosol)
   Genes: BC61_RS02215

165. Lysophospholipase L1 (2-acylglycerophosphoglycerol, n-C14:1), EC 3.1.1.5
   1-Acyl-sn-glycero-3-phosphoglycerol (n-C14:1) + H2O → Glycerophosphoglycerol + H+ + tetradecenoate (n-C14:1)  (cytosol)
   Genes: BC61_RS02215

166. Lysophospholipase L1 (2-acylglycerophosphoglycerol, n-C16:0), EC 3.1.1.5
   1-Acyl-sn-glycero-3-phosphoglycerol (n-C16:0) + H2O → Glycerophosphoglycerol + H+ + Hexadecanoate (n-C16:0)  (cytosol)
   Genes: BC61_RS02215

167. Lysophospholipase L1 (2-acylglycerophosphoglycerol, n-C16:1), EC 3.1.1.5
   1-Acyl-sn-glycero-3-phosphoglycerol (n-C16:1) + H2O → Glycerophosphoglycerol + H+ + Hexadecenoate (n-C16:1)  (cytosol)
   Genes: BC61_RS02215

168. Lysophospholipase L1 (2-acylglycerophosphoglycerol, n-C18:0), EC 3.1.1.5
   1-Acyl-sn-glycero-3-phosphoglycerol (n-C18:0) + H2O → Glycerophosphoglycerol + H+ + octadecanoate (n-C18:0)  (cytosol)
   Genes: BC61_RS02215

169. Lysophospholipase L1 (2-acylglycerophosphoglycerol, n-C18:1), EC 3.1.1.5
   1-Acyl-sn-glycero-3-phosphoglycerol (n-C18:1) + H2O → Glycerophosphoglycerol + H+ + octadecenoate (n-C18:1)  (cytosol)
   Genes: BC61_RS02215

170. Lysophospholipase L2 (2-acylglycerophosphotidate, n-C12:0), EC 3.1.1.5
   2-dodecanoyl-sn-glycerol 3-phosphate + H2O → laurate + Glycerol 3-phosphate + 2 H+  (cytosol)
   Genes: BC61_RS02215

171. Lysophospholipase L2 (2-acylglycerophosphotidate, n-C14:0), EC 3.1.1.5
   2-tetradecanoyl-sn-glycerol 3-phosphate + H2O → Glycerol 3-phosphate + 2 H+ + tetradecanoate (n-C14:0)  (cytosol)
   Genes: BC61_RS02215

172. Lysophospholipase L2 (2-acylglycerophosphotidate, n-C14:1), EC 3.1.1.5
   2-tetradec-7-enoyl-sn-glycerol 3-phosphate + H2O → Glycerol 3-phosphate + 2 H+ + tetradecenoate (n-C14:1)  (cytosol)
   Genes: BC61_RS02215

173. Lysophospholipase L2 (2-acylglycerophosphotidate, n-C16:0), EC 3.1.1.5
   2-hexadecanoyl-sn-glycerol 3-phosphate + H2O → Glycerol 3-phosphate + 2 H+ + Hexadecanoate (n-C16:0)  (cytosol)
   Genes: BC61_RS02215

174. Lysophospholipase L2 (2-acylglycerophosphotidate, n-C16:1), EC 3.1.1.5
   2-hexadec-9-enoyl-sn-glycerol 3-phosphate + H2O → Glycerol 3-phosphate + 2 H+ + Hexadecenoate (n-C16:1)  (cytosol)
   Genes: BC61_RS02215

175. Lysophospholipase L2 (2-acylglycerophosphotidate, n-C18:0), EC 3.1.1.5
   2-octadecanoyl-sn-glycerol 3-phosphate + H2O → Glycerol 3-phosphate + 2 H+ + octadecanoate (n-C18:0)  (cytosol)
   Genes: BC61_RS02215

176. Lysophospholipase L2 (2-acylglycerophosphotidate, n-C18:1), EC 3.1.1.5
   2-octadec-11-enoyl-sn-glycerol 3-phosphate + H2O → Glycerol 3-phosphate + 2 H+ + octadecenoate (n-C18:1)  (cytosol)
   Genes: BC61_RS02215

177. Lysophospholipase L2 (2-acylglycerophosphoethanolamine, n-C12:0), EC 3.1.1.5
   2-Acyl-sn-glycero-3-phosphoethanolamine (n-C12:0) + H2O → laurate + sn-Glycero-3-phosphoethanolamine + H+  (cytosol)
   Genes: BC61_RS02215

178. Lysophospholipase L2 (2-acylglycerophosphoethanolamine, n-C14:0), EC 3.1.1.5
   2-Acyl-sn-glycero-3-phosphoethanolamine (n-C14:0) + H2O → sn-Glycero-3-phosphoethanolamine + H+ + tetradecanoate (n-C14:0)  (cytosol)
   Genes: BC61_RS02215

179. Lysophospholipase L2 (2-acylglycerophosphoethanolamine, n-C14:1), EC 3.1.1.5
   2-Acyl-sn-glycero-3-phosphoethanolamine (n-C14:1) + H2O → sn-Glycero-3-phosphoethanolamine + H+ + tetradecenoate (n-C14:1)  (cytosol)
   Genes: BC61_RS02215

180. Lysophospholipase L2 (2-acylglycerophosphoethanolamine, n-C16:0), EC 3.1.1.5
   2-Acyl-sn-glycero-3-phosphoethanolamine (n-C16:0) + H2O → sn-Glycero-3-phosphoethanolamine + H+ + Hexadecanoate (n-C16:0)  (cytosol)
   Genes: BC61_RS02215

181. Lysophospholipase L2 (2-acylglycerophosphoethanolamine, n-C16:1), EC 3.1.1.5
   2-Acyl-sn-glycero-3-phosphoethanolamine (n-C16:1) + H2O → sn-Glycero-3-phosphoethanolamine + H+ + Hexadecenoate (n-C16:1)  (cytosol)
   Genes: BC61_RS02215

182. Lysophospholipase L2 (2-acylglycerophosphoethanolamine, n-C18:0), EC 3.1.1.5
   2-Acyl-sn-glycero-3-phosphoethanolamine (n-C18:0) + H2O → sn-Glycero-3-phosphoethanolamine + H+ + octadecanoate (n-C18:0)  (cytosol)
   Genes: BC61_RS02215

183. Lysophospholipase L2 (2-acylglycerophosphoethanolamine, n-C18:1), EC 3.1.1.5
   2-Acyl-sn-glycero-3-phosphoethanolamine (n-C18:1) + H2O → sn-Glycero-3-phosphoethanolamine + H+ + octadecenoate (n-C18:1)  (cytosol)
   Genes: BC61_RS02215

184. Lysophospholipase L2 (2-acylglycerophosphoglycerol, n-C12:0), EC 3.1.1.5
   2-Acyl-sn-glycero-3-phosphoglycerol (n-C12:0) + H2O → laurate + Glycerophosphoglycerol + H+  (cytosol)
   Genes: BC61_RS02215

185. Lysophospholipase L2 (2-acylglycerophosphoglycerol, n-C14:0), EC 3.1.1.5
   2-Acyl-sn-glycero-3-phosphoglycerol (n-C14:0) + H2O → Glycerophosphoglycerol + H+ + tetradecanoate (n-C14:0)  (cytosol)
   Genes: BC61_RS02215

186. Lysophospholipase L2 (2-acylglycerophosphoglycerol, n-C14:1), EC 3.1.1.5
   2-Acyl-sn-glycero-3-phosphoglycerol (n-C14:1) + H2O → Glycerophosphoglycerol + H+ + tetradecenoate (n-C14:1)  (cytosol)
   Genes: BC61_RS02215

187. Lysophospholipase L2 (2-acylglycerophosphoglycerol, n-C16:0), EC 3.1.1.5
   2-Acyl-sn-glycero-3-phosphoglycerol (n-C16:0) + H2O → Glycerophosphoglycerol + H+ + Hexadecanoate (n-C16:0)  (cytosol)
   Genes: BC61_RS02215

188. Lysophospholipase L2 (2-acylglycerophosphoglycerol, n-C16:1), EC 3.1.1.5
   2-Acyl-sn-glycero-3-phosphoglycerol (n-C16:1) + H2O → Glycerophosphoglycerol + H+ + Hexadecenoate (n-C16:1)  (cytosol)
   Genes: BC61_RS02215

189. Lysophospholipase L2 (2-acylglycerophosphoglycerol, n-C18:0), EC 3.1.1.5
   2-Acyl-sn-glycero-3-phosphoglycerol (n-C18:0) + H2O → Glycerophosphoglycerol + H+ + octadecanoate (n-C18:0)  (cytosol)
   Genes: BC61_RS02215

190. Lysophospholipase L2 (2-acylglycerophosphoglycerol, n-C18:1), EC 3.1.1.5
   2-Acyl-sn-glycero-3-phosphoglycerol (n-C18:1) + H2O → Glycerophosphoglycerol + H+ + octadecenoate (n-C18:1)  (cytosol)
   Genes: BC61_RS02215

Subsystem: Glycerophospholipid metabolism